HOT1A3_carveme_annotations_gapfill_model_SEED_model (wosnat/HOT1A3-model): genome-scale metabolic model of an organism or community that the file does not name
File HOT1A3_carveme_annotations_gapfill.model.sbml in the GitHub repository wosnat/HOT1A3-model.

The model has 1246 reactions, 1058 metabolites and 807 genes. Metabolites by compartment: cytosol_0 782, extracellular_0 276.
The model file names no subsystems; reactions are grouped by the subsystem or pathway that their identifiers have in BiGG, VMH, KEGG or MetaCyc, so a group may be only a fragment of its pathway.

Subsystems (reactions, genes):
- Reactions with no subsystem: 292, 181
- Transport: 198, 128
- Exchange and demand reactions: 140, 0
- Purine metabolism: 71, 80
- Pyrimidine metabolism: 42, 33
- Arginine and proline metabolism: 22, 23
- Porphyrin and chlorophyll metabolism: 21, 18
- Fatty acid elongation: 19, 8
- Glycine, serine and threonine metabolism: 19, 24
- Lipopolysaccharide biosynthesis: 18, 9
- Glycolysis / Gluconeogenesis: 16, 25
- Alanine, aspartate and glutamate metabolism: 15, 20
- Phenylalanine, tyrosine and tryptophan biosynthesis: 15, 18
- Cysteine and methionine metabolism: 14, 21
- Valine, leucine and isoleucine degradation: 13, 13
- Histidine metabolism: 13, 15
- Ubiquinone and other terpenoid-quinone biosynthesis: 13, 10
- Pentose phosphate pathway: 12, 14
- Pyruvate metabolism: 12, 21
- Fatty Acid Degradation: 11, 15
- Glyoxylate and dicarboxylate metabolism: 11, 21
- Nicotinate and nicotinamide metabolism: 11, 16
- Amino sugar and nucleotide sugar metabolism: 10, 8
- Vitamin B6 metabolism: 10, 9
- Terpenoid backbone biosynthesis: 10, 8
- Starch and sucrose metabolism: 9, 9
- Lysine biosynthesis: 9, 9
- Riboflavin metabolism: 8, 8
- Propanoate metabolism: 8, 17
- Glutathione metabolism: 8, 17
- Pantothenate and CoA biosynthesis: 8, 9
- Valine, leucine and isoleucine biosynthesis: 8, 9
- Citrate cycle (TCA cycle): 7, 9
- Methane metabolism: 6, 5
- Streptomycin biosynthesis: 6, 2
- Thiamine metabolism: 6, 6
- One carbon pool by folate: 6, 6
- Pentose and glucuronate interconversions: 6, 6
- Galactose metabolism: 6, 8
- Fructose and mannose metabolism: 5, 5
- Glycerolipid metabolism: 5, 10
- Folate biosynthesis: 5, 8
- Fatty acid biosynthesis: 5, 10
- Nitrogen metabolism: 4, 3
- Phenylalanine metabolism: 4, 7
- Sulfur metabolism: 3, 10
- Lysine degradation: 3, 3
- beta-Alanine metabolism: 3, 3
- Glycerophospholipid metabolism: 3, 3
- D-Alanine metabolism: 3, 6
- superpathway of chorismate metabolism: 3, 3
- Biotin metabolism: 3, 3
- Synthesis and degradation of ketone bodies: 3, 4
- Peptidoglycan biosynthesis: 3, 2
- Taurine and hypotaurine metabolism: 2, 2
- Carbon fixation in photosynthetic organisms: 2, 2
- aerobic respiration I (cytochrome c): 2, 7
- Tyrosine metabolism: 2, 6
- Butirosin and neomycin biosynthesis: 2, 4
- Cyanoamino acid metabolism: 2, 1
- Fluorobenzoate degradation: 2, 1
- D-Glutamine and D-glutamate metabolism: 2, 3
- Tryptophan metabolism: 2, 1
- long-chain fatty acid activation: 2, 3
- Lipid A-core biosynthesis (E. coli K-12): 2, 0
- glycerol-3-phosphate to cytochrome bo oxidase electron transfer: 1, 1
- glycerol degradation I: 1, 3
- 1,3-propanediol biosynthesis (engineered): 1, 2
- Butanoate metabolism: 1, 1
- ATP biosynthesis: 1, 8
- superpathway of cytosolic glycolysis (plants), pyruvate dehydrogenase and TCA cycle: 1, 4
- sedoheptulose bisphosphate bypass: 1, 1
- pentose phosphate pathway (oxidative branch) I: 1, 1
- methylglyoxal degradation VI: 1, 1
- superpathway of (Kdo)2-lipid A biosynthesis: 1, 2
- (aminomethyl)phosphonate degradation: 1, 2
- 5'-deoxyadenosine degradation II: 1, 1
- superpathway of fatty acid biosynthesis II (plant): 1, 1
- Inositol phosphate metabolism: 1, 1
- C4 photosynthetic carbon assimilation cycle, NADP-ME type: 1, 2
- isopropylamine degradation: 1, 3
- sporopollenin precursors biosynthesis: 1, 1
- gluconeogenesis III: 1, 1
- Carotenoid biosynthesis: 1, 3
- L-lysine biosynthesis I: 1, 2
- octane oxidation: 1, 2
- superoxide radicals degradation: 1, 1
- NAD de novo biosynthesis IV (anaerobic): 1, 1
- superpathway of branched chain amino acid biosynthesis: 1, 1
- glycerol degradation V: 1, 2
- molybdenum cofactor biosynthesis: 1, 4
- superpathway of methylglyoxal degradation: 1, 1
- Biosynthesis of unsaturated fatty acids: 1, 1
- pyruvate fermentation to hexanol (engineered): 1, 1
- muropeptide degradation: 1, 1
- Toluene degradation: 1, 1
- superpathway of histidine, purine, and pyrimidine biosynthesis: 1, 1
- L-tryptophan degradation V (side chain pathway): 1, 1
- 9-decynoate biosynthesis: 1, 2
- ppGpp biosynthesis: 1, 2
- beta-alanine biosynthesis II: 1, 1
- L-lysine degradation VII: 1, 0
- tetradecanoate biosynthesis (mitochondria): 1, 1
- manganese oxidation II: 1, 4
- iron reduction and absorption: 1, 0

Biomass reaction GramNegativeBiomass auto biomass: 0.352233 L-Valine + 0.127801 L-Methionine + Protein biosynthesis + 0.00280616 ACP + 0.0311453 phosphatidylethanolamine dioctadecanoyl + 0.184355 L-Proline + 0.00280616 Heme + 0.211073 L-Threonine + 0.00280616 Mg + 0.00280616 UDP-N-acetylglucosamine + 0.00280616 FAD + 0.135407 GTP + 0.00280616 Fe2+ + 40.1102 ATP + 0.427934 L-Alanine + 0.00280616 Co2+ + 0.00280616 Cl- + 0.285438 L-Lysine + 0.219088 L-Glutamate + 0.0792636 L-Histidine + 0.241799 L-Isoleucine + 0.00280616 Ubiquinone-8 + 0.00280616 Cu2+ + 0.0177198 TTP + 0.00280616 Pyridoxal phosphate + 0.0250106 Peptidoglycan polymer (n subunits) + RNA transcription + 0.00280616 BIOT + 0.00280616 fe3 + 0.00280616 NAD + 0.00280616 Siroheme + 0.00280616 TPP + 0.00280616 Riboflavin + 0.0472019 L-Tryptophan + 0.00280616 Calomide + 0.00280616 Zn2+ + 0.00280616 GSH + 0.00280616 10-Formyltetrahydrofolate + 0.00280616 S-Adenosyl-L-methionine + 0.0841036 CTP + 0.375389 L-Leucine + 0.0761465 L-Cysteine + 0.120677 L-Tyrosine + 0.00280616 K+ + 0.0177198 dATP + 0.00280616 NADP + 0.00280616 FMN + 0.0143233 dCTP + DNA replication + 0.00280616 Menaquinone 8 + 0.00280616 Putrescine + 0.00280616 5-Methyltetrahydrofolate + 0.00280616 Sulfate + 0.00280616 Mn2+ + 0.00280616 CoA + 0.179456 L-Serine + 35.5403 H2O + 0.00280616 2-Demethylmenaquinone 8 + 0.200831 L-Asparagine + 0.219088 L-Glutamine + 0.50987 Glycine + 0.246697 L-Arginine + 0.0311453 Stearoylcardiolipin (B. subtilis) + 0.00280616 Tetrahydrofolate + 0.0250106 core oligosaccharide lipid A + 0.00280616 Spermidine + 0.0908319 UTP + 0.00280616 Ca2+ + 0.0250106 Bactoprenyl diphosphate + 0.0143233 dGTP + 0.200831 L-Aspartate + 0.154519 L-Phenylalanine + 0.0311453 Phosphatidylglycerol dioctadecanoyl => 0.00280616 apo-ACP + 40 ADP + 0.00280616 Dimethylbenzimidazole + 0.0250106 Peptidoglycan polymer (n-1 subunits) + 0.484604 PPi + 40 H+ + Biomass + 39.9972 Phosphate + 0.00280616 Cobinamide